One subsystem of blankName (saracardoso/Metabolic_Models), a genome-scale metabolic model of Homo sapiens: 47 reactions and 53 genes.

- H+ + oxalosuccinate => AKG + CO2 in the cytosol. MAR04111 (EC 1.1.1.42), encoded by IDH1 or IDH2. PMID 16489927, 9866202. KEGG R00268; MetaNetX MNXR105305. Closed in the default model.
- H+ + oxalosuccinate => AKG + CO2 in the mitochondria. MAR04112 (EC 1.1.1.42), encoded by IDH1 or IDH2. PMID 16489927, 9866202. KEGG R00268; MetaNetX MNXR105305. Closed in the default model.
- AKG + H+ + thiamin-PP => 3-carboxy-1-hydroxypropyl-ThPP + CO2 in the mitochondria. MAR04209 (EC 1.2.4.2), encoded by OGDH or DHTKD1 or OGDHL. PMID 10676873, 3207422. KEGG R00621; MetaNetX MNXR105310. Closed in the default model.
- 3-carboxy-1-hydroxypropyl-ThPP + lipoamide => S-succinyldihydrolipoamide + thiamin-PP in the mitochondria. MAR06413 (EC 1.2.4.2), encoded by OGDH or DHTKD1 or OGDHL. PMID 10676873. KEGG R03316; MetaNetX MNXR105357, MNXR108089. Closed in the default model.
- CoA + S-succinyldihydrolipoamide => dihydrolipoamide + succinyl-CoA in the mitochondria. MAR06414 (EC 2.3.1.61), encoded by DLST. PMID 8076640, 9620315. KEGG R02570; MetaNetX MNXR107585, MNXR95656. Closed in the default model.
- acetoacetate + succinyl-CoA => acetoacetyl-CoA + succinate in the mitochondria. MAR03787 (EC 2.8.3.5), encoded by OXCT1 or OXCT2. PMID 8751852. Rhea 25481, 25480; KEGG R00410; MetaNetX MNXR102148. Closed in the default model.
- CoA + GTP + succinate <=> GDP + Pi + succinyl-CoA in the mitochondria. MAR04147 (EC 6.2.1.4), encoded by (SUCLG1 and SUCLG2) or (SUCLA2 and SUCLG1). PMID 2943604, 3422742, 3956747, 9765291. Rhea 22123, 22120; KEGG R00432; MetaNetX MNXR104637.
- ADP + Pi + succinyl-CoA <=> ATP + CoA + succinate in the mitochondria. MAR04152 (EC 6.2.1.5), encoded by (SUCLG1 and SUCLG2) or (SUCLA2 and SUCLG1). PMID 2943604, 3956747, 9765291. Rhea 17664, 17661; KEGG R00405; MetaNetX MNXR104635.
- fumarate + ubiquinol <=> succinate + ubiquinone in the mitochondria. MAR04652 (EC 1.3.5.1), encoded by SDHA and SDHB and SDHC and SDHD. PMID 2843227. KEGG R02164; MetaNetX MNXR107340.
- FADH2 + fumarate <=> FAD + succinate in the mitochondria. MAR08743 (EC 1.3.5.1), encoded by SDHA and SDHB and SDHC and SDHD. KEGG R00408; MetaNetX MNXR99636.
- AKG + CoA + NAD+ => CO2 + NADH + succinyl-CoA in the mitochondria. MAR05297 (EC 1.2.4.2), encoded by DLD and OGDH and DLST. PMID 18004749, 18206986, 3207422. KEGG R08549; MetaNetX MNXR95655.
- AKG + H+ + lipoamide => CO2 + S-succinyldihydrolipoamide in the mitochondria. MAR06411 (EC 1.2.4.2), encoded by OGDH or DHTKD1 or OGDHL. PMID 10676873. KEGG R01700; MetaNetX MNXR107130, MNXR95657. Closed in the default model.
- H+ + oxalosuccinate => AKG + CO2 in the peroxisome. MAR04113 (EC 1.1.1.42), encoded by IDH1 or IDH2. PMID 16489927, 9866202. KEGG R00268; MetaNetX MNXR105305. Closed in the default model.
- ATP + citrate + CoA => acetyl-CoA + ADP + OAA + Pi in the cytosol. MAR04149 (EC 2.3.3.8), encoded by ACLY. PMID 1371749, 7417478. Rhea 21162, 21160; KEGG R00352; MetaNetX MNXR95268.
- H+ + NADH + OAA => malate + NAD+ in the cytosol. MAR04139 (EC 1.1.1.37), encoded by MDH1 or MDH1B. PMID 6625603, 7305925. KEGG R00342; MetaNetX MNXR101439. Closed in the default model.
- fumarate + H2O => malate in the cytosol. MAR04408 (EC 4.2.1.2), encoded by FH. PMID 7287666. KEGG R01082; MetaNetX MNXR99705. Closed in the default model.
- fumarate + H2O <=> malate in the mitochondria. MAR04410 (EC 4.2.1.2), encoded by FH. PMID 7287666. KEGG R01082; MetaNetX MNXR99705.
- H+ + NADH + OAA <=> malate + NAD+ in the mitochondria. MAR04141 (EC 1.1.1.37), encoded by MDH2. PMID 6625603, 7305925. Rhea 21435, 21432; KEGG R00342; MetaNetX MNXR101439.
- citrate => isocitrate in the cytosol. MAR04454 (EC 4.2.1.3), encoded by ACO1 or IREB2. PMID 15263083, 16511074. KEGG R01324; MetaNetX MNXR95384. Closed in the default model.
- isocitrate + NADP+ => AKG + CO2 + NADPH in the cytosol. MAR00710 (EC 1.1.1.42), encoded by IDH1 or IDH2. PMID 10521434, 15173171. KEGG R00267; MetaNetX MNXR100781.
- cis-aconitate + H2O => citrate in the mitochondria. MAR04458 (EC 4.2.1.3), encoded by ACO2 or ACO1. PMID 15263083, 16511074. Rhea 10231, 10228; KEGG R01325; MetaNetX MNXR105321, MNXR95386. Closed in the default model.
- citrate + CoA + H+ <=> acetyl-CoA + H2O + OAA in the mitochondria. MAR04145 (EC 2.3.3.1, 2.3.3.3), encoded by CS. PMID 12549038. Rhea 16848, 16845; KEGG R00351; MetaNetX MNXR96920.
- citrate <=> isocitrate in the mitochondria. MAR04456 (EC 4.2.1.3), encoded by ACO2 or ACO1. PMID 15263083, 16511074. KEGG R01324; MetaNetX MNXR95384.
- isocitrate + NAD+ => AKG + CO2 + NADH in the mitochondria. MAR03957 (EC 1.1.1.41), encoded by IDH3G or IDH3B or IDH3A. KEGG R00709; MetaNetX MNXR100782.
- isocitrate + NADP+ => AKG + CO2 + NADPH in the mitochondria. MAR03958 (EC 1.1.1.42), encoded by IDH1 or IDH2. KEGG R00267; MetaNetX MNXR100781. Closed in the default model.
- citrate => acetate + OAA in the mitochondria. MAR05294 (EC 4.1.-.-), encoded by CLYBL. PMID 11741334. Rhea 10761, 10760; KEGG R00362; MetaNetX MNXR96731. Closed in the default model.
- H+ + hydroxypyruvate + NADPH => glycerate + NADP+ in the cytosol. MAR04465 (EC 1.1.1.79, 1.1.1.81), encoded by GRHPR. PMID 2689175, 4835376, 8120891, 9463747. KEGG R01392; MetaNetX MNXR100336.
- ATP + glycerate => 2-phospho-D-glycerate + ADP + H+ in the cytosol. MAR08781, no gene assigned. KEGG R08572; MetaNetX MNXR100329. Closed in the default model.
- H+ + NADPH + oxalosuccinate => isocitrate + NADP+ in the cytosol. MAR04585 (EC 1.1.1.42), encoded by IDH1 or IDH2. PMID 10521434, 16489927, 9866202. KEGG R01899; MetaNetX MNXR105340. Closed in the default model.
- H+ + NADPH + oxalosuccinate => isocitrate + NADP+ in the mitochondria. MAR04586 (EC 1.1.1.42), encoded by IDH1 or IDH2. PMID 10521434, 16489927, 9866202. KEGG R01899; MetaNetX MNXR105340. Closed in the default model.
- H+ + NADPH + oxalosuccinate => isocitrate + NADP+ in the peroxisome. MAR04587 (EC 1.1.1.42), encoded by IDH1 or IDH2. PMID 10521434, 16489927, 9866202. KEGG R01899; MetaNetX MNXR105340. Closed in the default model.
- H+ + NADH + oxalosuccinate => isocitrate + NAD+ in the mitochondria. MAR04588 (EC 1.1.1.42), encoded by IDH1 or IDH2. PMID 10521434, 16489927, 18484410, 9866202. MetaNetX MNXR105341. Closed in the default model.
- cis-aconitate + H2O => isocitrate in the mitochondria. MAR04589 (EC 4.2.1.3), encoded by ACO2 or ACO1. PMID 15263083, 16511074. KEGG R01900; MetaNetX MNXR105342, MNXR95387. Closed in the default model.
- glycolate + O2 => glyoxalate + H2O2 in the peroxisome. MAR07706 (EC 1.1.3.15), encoded by HAO1 or HAO2. KEGG R00475; MetaNetX MNXR100338. Closed in the default model.
- glyoxalate + H2O + O2 => H+ + H2O2 + oxalate in the peroxisome. MAR07704 (EC 1.1.3.15), encoded by HAO1 or HAO2. KEGG R00466; MetaNetX MNXR100305. Closed in the default model.
- ATP + D-xylulose => ADP + D-xylulose-1-phosphate + H+ in the cytosol. MAR08772 (EC 2.7.1.3), encoded by KHK. MetaNetX MNXR100937. Closed in the default model.
- D-xylulose-1-phosphate => DHAP + glycolaldehyde in the cytosol. MAR08773 (EC 4.1.2.13), encoded by ALDOC or ALDOB or ALDOA or LOC112694756. KEGG R01785; MetaNetX MNXR99465. Closed in the default model.
- glycolaldehyde + H2O + NAD+ => glycolate + 2 H+ + NADH in the cytosol. MAR08775 (EC 1.2.1.4, 1.2.1.5), encoded by ALDH3B1 or ALDH3A2 or ALDH3A1 or ALDH3B2 or ALDH9A1 or ALDH7A1 or ALDH1A3. Rhea 20002, 20001; KEGG R01333; MetaNetX MNXR100065.
- H+ + hydroxypyruvate => CO2 + glycolaldehyde in the cytosol. MAR08774, no gene assigned. KEGG R01393; MetaNetX MNXR100700.
- H+ + hydroxypyruvate => CO2 + glycolaldehyde in the mitochondria. MAR08777, no gene assigned. KEGG R01393; MetaNetX MNXR100700. Closed in the default model.
- glycolaldehyde + H2O + NAD+ => glycolate + 2 H+ + NADH in the mitochondria. MAR08778 (EC 1.2.1.3), encoded by ALDH3A2 or ALDH2 or ALDH1B1 or ALDH9A1 or ALDH7A1. Rhea 20002, 20001; KEGG R01333; MetaNetX MNXR100064. Closed in the default model.
- glyoxalate + H+ + NADPH => glycolate + NADP+ in the mitochondria. MAR08779, encoded by GRHPR. KEGG R00465; MetaNetX MNXR100332.
- glyoxalate + H2O + NAD+ => 2 H+ + NADH + oxalate in the cytosol. MAR08780 (EC 1.1.1.27), encoded by LDHB or UEVLD or LDHC or LDHAL6A or LDHD or LDHAL6B. MetaNetX MNXR100304.
- H+ + hydroxypyruvate + NADH => glycerate + NAD+ in the cytosol. MAR08782 (EC 1.1.1.79, 1.1.1.81), encoded by GRHPR. KEGG R01388; MetaNetX MNXR100325, MNXR100701.
- 3 H+ + 2 hydroxypyruvate + NADH => NAD+ + 2 (S)-Glycerate in the cytosol. Hydroxypyruvate Reductase (NADH) (EC 1.1.1.27), encoded by (LDHB and LDHA) or LDHB or LDHA or LDHC or LDHAL6A or LDHD or LDHAL6B. PMID 14635115, 5635456. MetaNetX MNXR100701.
- NAD+ + malate => H+ + NADH + OAA in the peroxisome. Malate Dehydrogenase, Peroxisomal, no gene assigned. PMID 17173541. MetaNetX MNXR101439. Closed in the default model.
- citrate => acetate + OAA in the cytosol. Citrate Lyase (EC 4.1.3.6), encoded by CLYBL. PMID 11741334. Rhea 10761, 10760; MetaNetX MNXR96731. Closed in the default model.

Subsystem: Tricarboxylic acid cycle and glyoxylate/dicarboxylate metabolism